AGORA2 Escherichia coli MP021566 1: Biotin metabolism
Organism: Escherichia coli MP021566 1
19 reactions and 13 genes.

1. 8-amino-7-oxononanoate synthase, EC 2.3.1.47
   L-alanine + H+ + Pimeloyl-CoA <-> 8-Amino-7-oxononanoate + CO2 + CoA  (cytosol)
   MetaNetX MNXR733

2. adenosylmethionine-8-amino-7-oxononanoate transaminase, EC 2.6.1.62
   8-Amino-7-oxononanoate + S-Adenosyl-L-methionine <-> S-Adenosyl-4-methylthio-2-oxobutanoate + 7,8-Diaminononanoate  (cytosol)
   Genes: 1116138.3.1288.peg
   MetaNetX MNXR700

3. dethiobiotin synthase, EC 6.3.3.3
   ATP + CO2 + 7,8-Diaminononanoate -> ADP + Dethiobiotin + 3 H+ + phosphate  (cytosol)
   Genes: 1116138.3.1292.peg or 1116138.3.2303.peg
   MetaNetX MNXR1455

4. Biotin synthase, EC 2.8.1.6
   S-Adenosyl-L-methionine + Dethiobiotin + Sulfur -> Biotin + 5-Deoxyadenosine + H+ + L-methionine  (cytosol)
   Genes: 1116138.3.1289.peg
   MetaNetX MNXR81823

5. Biotin-amide amidohydrolase
   Biotin amide + H2O <-> Biotin + Ammonium  (cytosol)
   Genes: ECMP0215661_RS00600 or WP_001298964.1

6. Biotin sulfoxide reductase, EC 1.-.-.-
   d-biotin d-sulfoxide + H+ + NADH -> Biotin + H2O + NAD+  (cytosol)
   Genes: WP_000013950.1 or ECMP0215661_RS02830
   MetaNetX MNXR26767

7. Biotin sulfoxide reductase, EC 1.-.-.-
   d-biotin d-sulfoxide + H+ + NADPH -> Biotin + H2O + NADP+  (cytosol)
   Genes: ECMP0215661_RS02830 or WP_000013950.1
   MetaNetX MNXR26768

8. biotin-carboxyl-carrier-protein:carbon-dioxide ligase (ADP-forming)
   Holocarboxylase (biotin covalent bound to Lys residue of apoC) + ATP + Bicarbonate -> ADP + Carboxybiotin-carboxyl-carrier protein + H+ + phosphate  (cytosol)
   Genes: (unknown gene and ECMP0215661_RS04170 and ECMP0215661_RS00510 and ECMP0215661_RS04165) or WP_000815566.1

9. Biotinidase (Biotin), EC 3.5.1.12
   Biocytin + H2O -> Biotin + L-lysine  (cytosol)
   Genes: WP_001298964.1 or ECMP0215661_RS00600
   MetaNetX MNXR96331

10. Malonyl-CoA methyltransferase BioC, EC 2.1.1.197
   S-Adenosyl-L-methionine + Malonyl-CoA -> S-Adenosyl-L-homocysteine + Malonyl-CoA methyl ester  (cytosol)

11. Malonyl-CoA condensation catalyzed by FabH
   H+ + Malonyl-[acyl-carrier protein] + Malonyl-CoA methyl ester -> 3-ketoglutaryl-ACP methyl ester + CO2 + CoA  (cytosol)

12. 3-ketoacyl-ACP-reductase (FabG)
   3-ketoglutaryl-ACP methyl ester + H+ + NADPH -> 3-hydroxyglutaryl-ACP methyl ester + NADP+  (cytosol)

13. 3-hydroxyacyl-ACP-dehydratase (FabZ)
   3-hydroxyglutaryl-ACP methyl ester -> Enoylglutaryl-ACP methyl ester + H2O  (cytosol)

14. Enoyl-ACP-reductase (FabI)
   Enoylglutaryl-ACP methyl ester + H+ + NADPH -> Glutaryl-ACP methyl ester + NADP+  (cytosol)

15. Glutaryl-ACP condensation catalyzed by FabB or FabF
   Glutaryl-ACP methyl ester + H+ + Malonyl-[acyl-carrier protein] -> 3-ketopimeloyl-ACP methyl ester + acyl carrier protein + CO2  (cytosol)

16. 3-ketoacyl-ACP-reductase (FabG)
   3-ketopimeloyl-ACP methyl ester + H+ + NADPH -> 3-hydroxypimeloyl-ACP methyl ester + NADP+  (cytosol)

17. 3-hydroxyacyl-ACP-dehydratase (FabZ)
   3-hydroxypimeloyl-ACP methyl ester -> Enoylpimeloyl-ACP methyl ester + H2O  (cytosol)

18. Enoyl-ACP-reductase (FabI)
   Enoylpimeloyl-ACP methyl ester + H+ + NADPH -> NADP+ + Pimeloyl-ACP methyl ester  (cytosol)

19. Cleavage of ester from pimeloyl-ACP methyl ester (BioH), EC 3.1.1.85
   H2O + Pimeloyl-ACP methyl ester -> H+ + methanol + Pimeloyl-ACP  (cytosol)
   Genes: 1116138.3.4296_4.peg